AGORA2 Streptococcus agalactiae GB00264: Tyrosine metabolism
Organism: Streptococcus agalactiae GB00264
3 reactions and 9 genes.

1. 3, 4-Dihydroxyphenylethyleneglycol:NAD+ Oxidoreductase, EC 1.1.1.1
   3,4-Dihydroxymandelaldehyde + proton + Nicotinamide adenine dinucleotide - reduced ⇌ 3,4-Dihydroxyphenylethyleneglycol + Nicotinamide adenine dinucleotide  (cytosol)
   Genes: QOR44_RS07990 [WP_001200719.1] or SAG0322_RS114675 or SAG0322_RS114680

2. ATP:[protein]-L-tyrosine O-phosphotransferase (receptor-type)
   ATP + proton + Protein tyrosine ⇌ Protein Tyrosine Phosphate + ADP  (cytosol)
   Genes: WP_000162286.1 or WP_000728124.1 or WP_001215135.1 or WP_000884290.1

3. Tyrosine Transaminase, EC 2.6.1.1, 2.6.1.5, 2.6.1.57, 2.6.1.9
   2-Oxoglutarate + L-tyrosine ⇌ 3-(4-hydroxyphenyl)pyruvate + L-glutamate  (cytosol)
   Genes: 1154913.3.1312_18.peg or 1154913.3.1571_21.peg

Genes: QOR44_RS07990, SAG0322_RS114675, SAG0322_RS114680, WP_000162286.1, WP_000728124.1, WP_001215135.1, WP_000884290.1, 1154913.3.1312_18.peg, 1154913.3.1571_21.peg